Gut microbiome atlas model msp_0373: Porphyrin and chlorophyll metabolism
Organism: [Clostridium] sp. 2789STDY5608884 (metagenomic species pangenome msp_0373)
34 reactions.
The model file names no subsystems; reactions are grouped by the subsystem or pathway that their identifiers have in BiGG, VMH, KEGG or MetaCyc, so a group may be only a fragment of its pathway.

1. 5-Aminolevulinate hydro-lyase(adding 5-aminolevulinate and, EC 4.2.1.24
   2 5-Aminolevulinate -> 2 H2O + H+ + Porphobilinogen  (cytosol)

2. Porphobilinogen ammonia-lyase (polymerizing), EC 2.5.1.61, 4.3.1.8
   H2O + 4 Porphobilinogen -> 4 NH3 + Hydroxymethylbilane  (cytosol)

3. Hydroxymethylbilane hydro-lyase(cyclizing), EC 4.2.1.75
   Hydroxymethylbilane <-> H2O + UroporphyrinogenIII  (cytosol)

4. Protoporphyrin ferro-lyase, EC 4.99.1.1
   Protoporphyrin + Fe2+ -> Heme + 2 H+  (cytosol)

5. (S)-4-Amino-5-oxopentanoate 4,5-aminomutase, EC 5.4.3.8
   5-Aminolevulinate <-> L-Glutamate1-semialdehyde  (cytosol)

6. L-glutamate-semialdehyde: NADP+, EC 1.2.1.70
   NADPH + H+ + L-Glutamyl-tRNA-Glu <-> NADP + L-Glutamate1-semialdehyde + tRNA-Glu  (cytosol)

7. L-Glutamate:tRNA(Glu) ligase (AMP-forming), EC 6.1.1.17, 6.1.1.24
   ATP + L-Glutamate + H+ + tRNA-Glu -> PPi + AMP + L-Glutamyl-tRNA-Glu  (cytosol)

8. Nicotinate-nucleotide:dimethylbenzimidazole, EC 2.4.2.21
   Nicotinate ribonucleotide + Dimethylbenzimidazole <-> H+ + Niacin + alpha-Ribazole 5'-phosphate  (cytosol)

9. alpha-ribazole 5-phosphate phosphatase, EC 3.1.3.73
   H2O + alpha-Ribazole 5'-phosphate -> Phosphate + H+ + alpha-Ribazole  (cytosol)

10. Adenosylcobalamin 5'-phosphate synthase, EC 2.7.8.26
   alpha-Ribazole + Adenosylcobinamide-GDP <-> GMP + Calomide  (cytosol)

11. cob(I)alamin adenosyltransferase, EC 2.5.1.17
   ATP + Cbl <-> Calomide + Triphosphate  (cytosol)

12. ATP:cob(I)yrinic acid-a,c-diamide Cobeta-adenosyltransferase, EC 2.5.1.17
   Triphosphate + Adenosyl cobyrinate diamide -> ATP + Cob(I)yrinate diamide  (cytosol)

13. ATP:cobinamide Cobeta-adenosyltransferase, EC 2.5.1.17
   Triphosphate + Adenosyl cobinamide -> ATP + Cobinamide  (cytosol)

14. precorrin-6Y:NADP+ oxidoreductase, EC 1.3.1.54
   NADP + Precorrin 6B <-> NADPH + H+ + Precorrin 6A  (cytosol)

15. adenosylcobyric acid synthase (glutamine-hydrolysing), EC 6.3.5.10
   4 H2O + 4 ATP + 4 L-Glutamine + Adenosyl cobyrinate diamide <-> 4 ADP + 4 Phosphate + 4 L-Glutamate + 4 H+ + Adenosylcobyric acid  (cytosol)

16. rxn06887, EC 6.3.5.9
   2 H2O + 2 ATP + 2 L-Glutamine + Hydrogenobyrinate <-> 2 ADP + 2 Phosphate + 2 L-Glutamate + 2 H+ + Hydrogenobyrinate diamide  (cytosol)

17. rxn06979, EC 6.3.1.-
   2 H2O + 2 ATP + 2 L-Glutamine + Cobyrinate <-> 2 ADP + 2 Phosphate + 2 L-Glutamate + 2 H+ + Cob(II)yrinate diamide  (cytosol)

18. cobaltochelatase, EC 6.6.1.2
   H2O + ATP + Co2+ + Hydrogenobyrinate diamide <-> ADP + Phosphate + 2 H+ + Cob(II)yrinate diamide  (cytosol)

19. adenosylcobyric acid:(R)-1-aminopropan-2-yl phosphate ligase, EC 6.3.1.10
   ATP + (R)-1-Aminopropan-2-yl phosphate + Adenosylcobyric acid <-> ADP + Phosphate + 2 H+ + Adenosyl cobinamide phosphate  (cytosol)

20. Adenosyl cobinamide kinase, EC 2.7.1.156
   ADP + H+ + Adenosyl cobinamide phosphate -> ATP + Adenosyl cobinamide  (cytosol)

21. adenosylcobyric acid:(R)-1-aminopropan-2-ol ligase (ADP-forming), EC 6.3.1.10
   ADP + Phosphate + H+ + Adenosyl cobinamide -> ATP + 1-Aminopropan-2-ol + Adenosylcobyric acid  (cytosol)

22. Adenosyl cobinamide phosphate guanyltransferase, EC 2.7.7.62
   GTP + H+ + Adenosyl cobinamide phosphate <-> PPi + Adenosylcobinamide-GDP  (cytosol)

23. rxn04413, EC 2.7.1.156
   GDP + H+ + Adenosyl cobinamide phosphate -> GTP + Adenosyl cobinamide  (cytosol)

24. sirohydrochlorin cobalt-lyase, EC 4.99.1.3
   Cobalt-precorrin 2 -> 2 H+ + Co2+ + Sirohydrochlorin  (cytosol)

25. precorrin-6A reductase, EC 1.3.1.54
   NADPH + H+ + Cobalt-precorrin 6 <-> NADP + Cobalt-precorrin 6B  (cytosol)

26. L-threonine-O-3-phosphate carboxy-lyase, EC 4.1.1.81
   H+ + L-Threonine phosphate -> CO2 + (R)-1-Aminopropan-2-yl phosphate  (cytosol)

27. S-Adenosyl-L-methionine:1-precorrin-6Y C5,15-methyltransferase, EC 2.1.1.132
   2 S-Adenosyl-L-methionine + Precorrin 6B <-> CO2 + 2 S-Adenosyl-homocysteine + 2 H+ + Precorrin 8  (cytosol)

28. S-Adenosyl-L-methionine:precorrin-3B C17-methyltransferase, EC 2.1.1.131
   S-Adenosyl-L-methionine + Precorrin 3B <-> S-Adenosyl-homocysteine + 2 H+ + Precorrin 4  (cytosol)

29. S-adenosyl-L-methionine:precorrin-4 C11 methyltransferase, EC 2.1.1.133
   S-Adenosyl-L-methionine + Precorrin 4 <-> S-Adenosyl-homocysteine + H+ + Precorrin 5  (cytosol)

30. precorrin-3B C17-methyltransferase, EC 2.1.1.131
   S-Adenosyl-L-methionine + Cobalt-precorrin 3 <-> S-Adenosyl-homocysteine + H+ + Cobalt-precorrin 4  (cytosol)

31. cobalt-precorrin-4 methyltransferase, EC 2.1.1.133
   S-Adenosyl-L-methionine + Cobalt-precorrin 4 <-> S-Adenosyl-homocysteine + Cobalt-precorrin 5  (cytosol)

32. rxn07587, EC 2.1.1.195
   S-Adenosyl-homocysteine + H+ + Cobalt-precorrin 6 -> S-Adenosyl-L-methionine + Cobalt-precorrin 5B  (cytosol)

33. coproporphyrinogen-III:S-adenosyl-L-methionine, EC 1.3.99.22
   2 S-Adenosyl-L-methionine + CoproporphyrinogenIII <-> 2 CO2 + 2 L-Methionine + ProtoporphyrinogenIX + 2 5'-Deoxyadenosine  (cytosol)

34. rxn07586, EC 3.7.1.12
   H+ + Acetaldehyde + Cobalt-precorrin 5B -> H2O + Cobalt-precorrin 5  (cytosol)